# De Novo Triacylglycerol Biosynthesis TG(14:0/22:1(13Z)/18:1(11Z)) (SMP0151185)

Organism: Bos taurus
Category: Metabolite Pathway / Metabolic
Propagated by homology from SMP0016554

## Summary
A triglyceride (TG, triacylglycerol, TAG, or triacylglyceride) is an ester derived from glycerol and three fatty acids. Triglycerides are the main constituents of body fat in humans and other animals, as well as vegetable fat. They are also present in the blood to enable the bidirectional transference of adipose fat and blood glucose from the liver, and are a major component of human skin oils. (Wikipedia) De novo biosynthesis of triglycerides is also known as the phosphatidic acid pathway, and it is mainly associated with the liver and adipose tissue. All membrane-localized enzymes are coloured dark green in the image. First, dihydroxyacetone phosphate (or glycerone phosphate) from glycolysis is used by the cytosolic enzyme glycerol-3-phosphate dehydrogenase [NAD(+)] to synthesize sn-glycerol 3-phosphate. Second, the mitochondrial outer membrane enzyme glycerol-3-phosphate acyltransferase esterifies an acyl-group to the sn-1 position of sn-glycerol 3-phosphate to form 1-acyl-sn-glycerol 3-phosphate (lysophosphatidic acid or LPA). The next three steps are localized to the endoplasmic reticulum membrane. The enzyme 1-acyl-sn-glycerol-3-phosphate acyltransferase converts LPA into phosphatidic acid (1,2-diacyl-sn-glycerol 3-phosphate) by esterifying an acyl-group to the sn-2 position of the glycerol backbone. Next, magnesium-dependent phosphatidate phosphatase catalyzes the conversion of phosphatidic acid into diacylglycerol. Last, the enzyme diacylglycerol O-acyltransferase synthesizes triacylglycerol from diacylglycerol and a fatty acyl-CoA.

## Reactions among these elements
1. Dihydroxyacetone phosphate + NADH => Glycerol 3-phosphate + NAD; catalyst: Glycerol-3-phosphate dehydrogenase [NAD(+)], cytoplasmic (GPD1)
2. Tetradecanoyl-CoA  + Glycerol 3-phosphate => Coenzyme A + LysoPA(14:0/0:0); catalyst: Glycerol-3-phosphate acyltransferase (GNPAT), glycerol-3-phosphate acyltransferase
3. LysoPA(14:0/0:0) + Erucoyl-CoA => Coenzyme A + PA(14:0/22:1(13Z)); catalyst: 1-Acyl-sn-glycerol-3-phosphate acyltransferase (AGPAT1)
4. PA(14:0/22:1(13Z)) + Water => DG(14:0/22:1(13Z)/0:0) + Phosphate; catalyst: Phosphatidate phosphatase
5. DG(14:0/22:1(13Z)/0:0) + cis-Vaccenoyl-CoA => TG(14:0/22:1(13Z)/18:1(11Z)) + Coenzyme A; catalyst: Diacylglycerol O-acyltransferase

## Proteins
Glycerol-3-phosphate dehydrogenase [NAD(+)], cytoplasmic (GPD1, Q5EA88)

## Metabolites
cis-Vaccenoyl-CoA; Coenzyme A; DG(14:0/22:1(13Z)/0:0); Dihydroxyacetone phosphate; Erucoyl-CoA; Glycerol 3-phosphate; Hydrogen Ion; LysoPA(14:0/0:0); NAD; NADH; PA(14:0/22:1(13Z)); Phosphate; Tetradecanoyl-CoA ; TG(14:0/22:1(13Z)/18:1(11Z)); Water

## References
PMID 16305752, PMID 16276094, PMID 11860120, PMID 19393038, PMID 11827942, PMID 12077321